8209 (SBRG/Pseudomonas_putida_GEMs): genome-scale metabolic model of an organism or community that the file does not name
File 8209-Final.xml in the GitHub repository SBRG/Pseudomonas_putida_GEMs.

The model has 3010 reactions, 2508 metabolites and 1471 genes. Metabolites by compartment: cytosol 1519, compartment p 487, extracellular space 407, chloroplast 52, mitochondrion 28, endoplasmic reticulum 13, compartment w 2.
The model file names no subsystems; reactions are grouped by the subsystem or pathway that their identifiers have in BiGG, VMH, KEGG or MetaCyc, so a group may be only a fragment of its pathway.

Subsystems (reactions, genes):
- Exchange and demand reactions: 433, 0
- Transport, Inner Membrane: 270, 211
- Cofactor and Prosthetic Group Biosynthesis: 159, 149
- Transport, Outer Membrane: 156, 29
- Transport, Outer Membrane Porin: 149, 20
- Glycerophospholipid metabolism: 145, 23
- Fatty Acid Metabolism: 140, 14
- PHAs Metabolism: 126, 10
- Cell Envelope Biosynthesis: 105, 43
- Nucleotide Salvage Pathway: 95, 58
- Alternate Carbon Metabolism: 91, 116
- Inorganic Ion Transport and Metabolism: 73, 66
- Transport: 51, 24
- Transport, ABC system: 49, 57
- Reactions with no subsystem: 46, 48
- Membrane Lipid Metabolism: 39, 24
- Arginine and proline metabolism: 38, 52
- Iron uptake and metabolism: 36, 26
- Murein Recycling: 34, 18
- Alginate biosynthesis: 31, 11
- Aromatic Compounds Degradation, Toluene Pathway: 25, 16
- Purine and Pyrimidine Biosynthesis: 23, 26
- Alternate Carbon and Nitrogen source, Amines and Polyamines Metabolism: 23, 25
- tRNA charging: 21, 22
- Oxidative Phosphorylation: 20, 66
- Valine, leucine, and isoleucine metabolism: 19, 16
- Tyrosine, Tryptophan, and Phenylalanine Metabolism: 19, 23
- Histidine metabolism: 18, 19
- Lysine metabolism: 17, 14
- Transport, solvent extrusion: 17, 11
- Threonine and Lysine Metabolism: 16, 19
- Murein Biosynthesis: 15, 11
- Alternate Carbon and Nitrogen source, Dipeptide Metabolism: 14, 3
- Cell Envelope Biosynthesis, LPS Biosynthesis: 14, 6
- Aromatic Compounds Degradation, B Ketoadipate pathway: 13, 18
- Methionine Metabolism: 13, 17
- Glycolysis / Gluconeogenesis: 13, 19
- Cysteine Metabolism: 12, 17
- Nitrogen metabolism: 12, 12
- Lipopolysaccharide Biosynthesis / Recycling: 11, 10
- Pentose phosphate pathway: 11, 14
- Cell Envelope Biosynthesis, Lipid A Biosynthesis: 11, 8
- Folate Metabolism: 11, 17
- Valine, leucine and isoleucine degradation: 10, 7
- Citric Acid Cycle: 10, 13
- Alanine and Aspartate Metabolism: 10, 13
- Amino Acid Metabolism: 10, 6
- Xenobiotic tolerance: 10, 7
- Alternate Carbon and Nitrogen source, D Amino acids Metabolism: 9, 4
- Phenylalanine, tyrosine and tryptophan biosynthesis: 9, 11
- Fatty acid biosynthesis: 9, 7
- Glycine and Serine Metabolism: 9, 14
- Cofactor and Prosthetic Group Biosynthesis, Queuosine biosynthesis: 9, 3
- Heavy Metal Tolerance: 8, 7
- Porphyrin and chlorophyll metabolism: 8, 8
- Sulfur metabolism: 7, 7
- Fatty acid activation: 7, 2
- Anaplerotic Reactions: 7, 12
- Cell Envelope Biosynthesis, O antigen Biosynthesis: 7, 9
- 4 hydroxyphenylacetate catabolism: 7, 3
- Cofactor and Prosthetic Group Biosynthesis,  Pyrroloquinoline quinone biosynthesis: 6, 4
- Pyruvate metabolism: 6, 9
- Starch and sucrose metabolism: 6, 4
- Glutamate metabolism: 6, 9
- Tyrosine metabolism: 5, 5
- Glycine, serine and threonine metabolism: 5, 4
- Vitamins and Cofactor Biosynthesis: 5, 5
- Selenoamino acid metabolism: 5, 5
- Aromatic Compounds Degradation, Phenylacetyl CoA Catabolom: 5, 6
- Glyoxylate and dicarboxylate metabolism: 5, 5
- Aliphatic open-chain ketones metabolism: 5, 1
- Butanoate metabolism: 4, 4
- Methylglyoxal Metabolism: 4, 3
- Propanoate metabolism: 4, 3
- Phosphonate and phosphinate metabolism: 4, 4
- Tryptophan metabolism: 4, 5
- Aromatic Compound degradation: 4, 4
- Pyrimidine catabolism: 4, 4
- Alternate Carbon, Ascorbate and Aldarate Metabolism: 4, 6
- Purine metabolism: 4, 4
- Amino acids and related molecules: 4, 5
- Lipopolysaccharide/O-antigen Biosynthesis: 4, 5
- Carbohydrates and related molecules: 4, 4
- Alternate Carbon and Nitrogen source, Hydroxy proline metabolism: 3, 3
- Cell Envelope Biosynthesis, Cellulose Metabolism: 3, 4
- Cofactor and Prosthetic Group Biosynthesis, Porphyrin and Chlorophyll Metabolism: 3, 3
- Alternate Carbon and Nitrogen source, Nucleotide Metabolism: 3, 3
- Pyrimidine metabolism: 3, 3
- Cofactor and Prosthetic Group Biosynthesis, FeS clusters metabolism: 3, 5
- Transport, periplasmatic: 3, 3
- Central Metabolism: 3, 5
- TCA cycle: 3, 5
- Biosynthesis of steroids: 3, 4
- Valine, leucine and isoleucine biosynthesis: 3, 4
- Fructose and mannose metabolism: 3, 3
- Transport, extracellular: 3, 0
- Alternate Carbon and Nitrogen source, Ectoine Metabolism: 2, 2
- Biomass and maintenance functions: 2, 1
- ROS Detoxification: 2, 4
- Folate biosynthesis: 2, 3
- Intracellular demand: 2, 0
- Fatty acid synthesis: 2, 3
- Aromatic Compounds Degradation, Gallic acid Metabolism: 2, 3
- Glyoxylate Metabolism: 2, 2
- Glycine, serine, alanine, and threonine metabolism: 2, 2
- Glutathione metabolism: 2, 5
- Aromatic Compounds Degradation, Nicotinic acid pathway: 2, 2
- Nucleotide Metabolism: 2, 2
- Cofactor biosynthesis: Vitamin B12: 2, 3
- Gluconeogenesis: 2, 2
- Respiration: 2, 1
- Inorganic polyphosphates metabolism: 2, 1
- Alkaloid biosynthesis II: 2, 2
- Amino acid metabolism: Lysine biosynthesis: 2, 2
- Aromatic Acid Breakdown: 2, 1
- Carbohydrate Metabolism: 2, 3
- Benzoate degradation: 1, 2
- Cofactor and Prosthetic Group Biosynthesis, Thiamine Metabolism: 1, 0
- Alternate Carbon, Butanediol Metabolism: 1, 4
- Methionine and cysteine metabolism: 1, 1
- Redox Metabolism: 1, 2
- beta-Alanine metabolism: 1, 1
- Biotin metabolism: 1, 1
- Other Amino Acid Metabolism: 1, 2
- Sulfite metabolism: 1, 2
- Fatty Acid Degradation: 1, 2
- Formaldehyde Metabolism: 1, 1
- Methane metabolism: 1, 6
- Glycogen and sucrose metabolism: 1, 1
- Glycerolipid metabolism: 1, 1
- Terpenoid backbone biosynthesis: 1, 1
- Heme Degradation: 1, 2
- Inositol Metabolism: 1, 1
- Aromatic Compounds Degradation, Homogentisate pathway: 1, 2
- Nucleotides: 1, 3
- Cofactor and Prosthetic Group Metabolism: 1, 4
- UREA CYCLE: 1, 2
- Glutamate metabolism;Nitrogen metabolism: 1, 1
- Cofactor and Prosthetic Group Biosynthesis, Pantothenate and CoA Biosynthesis: 1, 1
- Purine metabolism (De novo): 1, 1
- Glutamate metabolism;Glutathione metabolism: 1, 1
- Alternate Carbon: 1, 1
- Photosynthesis: 1, 1
- CoA Catabolism: 1, 1
- VITAMIN A METABOLISM: 1, 1
- Hyaluronan metabolism: 1, 1
- Energy Metabolism: 1, 1
- Arginine and proline metabolism;Urea cycle and metabolism of amino groups: 1, 1
- Cellulose Metabolism: 1, 1
- Other function: 1, 1
- Cell Wall/Membrane/Envelope Metabolism: 1, 1
- Nucleotide sugar metabolism: 1, 1
- Energy Production and Conversion: 1, 1
- GlycolysisGluconeogenesis: 1, 1
- Lipopolysaccharide biosynthesis: 1, 1
- Cofactor biosynthesis: Riboflavin biosynthesis: 1, 1
- Pantothenate and CoA biosynthesis: 1, 1
- Cofactor biosynthesis: Vitamin B6: 1, 1
- Aminosugars metabolism: 1, 1
- Cysteine metabolism;Sulfur metabolism: 1, 4

Biomass reaction Biomass P putida KT2440 aa DNA RNA ATP murein FA ions: 0.000223 10-Formyltetrahydrofolate [cytosol] + 0.000223 [2Fe-2S] iron-sulfur cluster [cytosol] + 0.000223 [4Fe-4S] iron-sulfur cluster [cytosol] + 0.000223 5-Methyltetrahydrofolate [cytosol] + 0.000279 Acetyl-CoA [cytosol] + 0.598267 L-Alanine [cytosol] + 0.000223 S-Adenosyl-L-methionine [cytosol] + 0.354251 L-Arginine [cytosol] + 0.158931 L-Asparagine [cytosol] + 0.284685 L-Aspartate [cytosol] + 46.9189 ATP [cytosol] + 0.000223 Biotinyl 5 AMP [cytosol] + 0.004226 Calcium [cytosol] + 0.000223 Chorismate [cytosol] + 0.004226 Chloride [cytosol] + 0.000167 Coenzyme A [cytosol] + 0.002817 Co2+ [cytosol] + 0.159783 CTP [cytosol] + 0.002817 Copper [cytosol] + 0.055652 L-Cysteine [cytosol] + 0.010804 DATP [cytosol] + 0.01721 DCTP [cytosol] + 0.017423 DGTP [cytosol] + 0.010854 DTTP [cytosol] + 0.000223 Flavin adenine dinucleotide oxidized [cytosol] + 0.00634 Fe2+ [cytosol] + 0.00634 Iron (Fe3+) [cytosol] + 0.251507 L-Glutamine [cytosol] + 0.301809 L-Glutamate [cytosol] + 0.431309 Glycine [cytosol] + 0.210704 GTP [cytosol] + 41.3974 H2O [cytosol] + 0.000223 Heme O [cytosol] + 0.126289 L-Histidine [cytosol] + 0.244551 L-Isoleucine [cytosol] + 0.158509 Potassium [cytosol] + 0.628769 L-Leucine [cytosol] + 3e-06 Lipoate (protein bound) [cytosol] + 0.180336 L-Lysine [cytosol] + 3.1e-05 Malonyl CoA [cytosol] + 0.122008 L-Methionine [cytosol] + 0.007044 Magnesium [cytosol] + 0.000223 5,10-Methylenetetrahydrofolate [cytosol] + 0.002817 Molybdate [cytosol] + 0.012699 Two disacharide linked murein units, pentapeptide crosslinked tetrapeptide (A2pm->D-ala) (middle of chain) [compartment p] + 0.003522 Sodium [cytosol] + 0.001786 Nicotinamide adenine dinucleotide [cytosol] + 4.4e-05 Nicotinamide adenine dinucleotide - reduced [cytosol] + 0.000111 Nicotinamide adenine dinucleotide phosphate [cytosol] + 0.000335 Nicotinamide adenine dinucleotide phosphate - reduced [cytosol] + 0.010567 Ammonium [cytosol] + 0.002817 Nickel [cytosol] + 0.00858 Phosphatidylethanolamine (dihexadecanoyl, n-C16:0) [cytosol] + 0.042623 Phosphatidylethanolamine (dihexadec-9enoyl, n-C16:1) [cytosol] + 0.002855 Phosphatidylethanolamine (dioctadecanoyl, n-C18:0) [cytosol] + 0.019426 Phosphatidylethanolamine (dioctadec-11-enoyl, n-C18:1) [cytosol] + 0.004743 Phosphatidylglycerol (dihexadecanoyl, n-C16:0) [cytosol] + 0.023561 Phosphatidylglycerol (dihexadec-9-enoyl, n-C16:1) [cytosol] + 0.001578 Phosphatidylglycerol (dioctadecanoyl, n-C18:0) [cytosol] + 0.010738 Phosphatidylglycerol (dioctadec-11-enoyl, n-C18:1) [cytosol] + 0.191038 L-Phenylalanine [cytosol] + 0.000223 Protoheme [cytosol] + 0.011635 Phospho 6 heptosyl 1 3 ethanolaminephosphate 2 phospho 4 heptosyl 1 5 kdo2 lipidA [cytosol] + 0.26328 L-Proline [cytosol] + 0.03327 Putrescine [cytosol] + 0.000223 Pyridoxal 5'-phosphate [cytosol] + 0.000223 Ubiquinol-8 [cytosol] + 0.000223 Riboflavin [cytosol] + 0.301274 L-Serine [cytosol] + 0.000223 Siroheme [cytosol] + 0.003522 Sulfate [cytosol] + 9.8e-05 Succinyl-CoA [cytosol] + 0.000223 5,6,7,8-Tetrahydrofolate [cytosol] + 0.256324 L-Threonine [cytosol] + 0.077592 L-Tryptophan [cytosol] + 0.135921 L-Tyrosine [cytosol] + 5.5e-05 Undecaprenyl diphosphate [cytosol] + 0.143215 UTP [cytosol] + 0.389034 L-Valine [cytosol] + 0.002817 Zinc [cytosol] => 46.7502 ADP [cytosol] + 46.7502 H+ [cytosol] + 46.7467 Phosphate [cytosol] + 0.73868 Diphosphate [cytosol]

Biomass reaction Biomass P putida KT2440 aa DNA RNA ATP murein FA ions soluble: 0.000223 10-Formyltetrahydrofolate [cytosol] + 0.000223 [2Fe-2S] iron-sulfur cluster [cytosol] + 0.000223 [4Fe-4S] iron-sulfur cluster [cytosol] + 0.000223 5-Methyltetrahydrofolate [cytosol] + 0.000279 Acetyl-CoA [cytosol] + 0.000223 Adenosylcobalamin [cytosol] + 0.598267 L-Alanine [cytosol] + 0.000223 S-Adenosyl-L-methionine [cytosol] + 0.354251 L-Arginine [cytosol] + 0.158931 L-Asparagine [cytosol] + 0.284685 L-Aspartate [cytosol] + 46.9189 ATP [cytosol] + 0.000223 Bis-molybdopterin guanine dinucleotide [cytosol] + 0.000223 Biotinyl 5 AMP [cytosol] + 0.004226 Calcium [cytosol] + 0.000223 Chorismate [cytosol] + 0.004226 Chloride [cytosol] + 1.8e-05 Cardiolipin (tetratetradecanoyl, n-C14:0) [compartment p] + 0.000578 Cardiolipin (tetrahexadecanoyl, n-C16:0) [compartment p] + 0.002873 Cardiolipin (tetrahexadec-9-enoyl, n-C16:1) [compartment p] + 0.000192 Cardiolipin (tetraoctadecanoyl, n-C18:0) [compartment p] + 0.001309 Cardiolipin (tetraoctadec-11-enoyl, n-C18:1) [compartment p] + 0.000167 Coenzyme A [cytosol] + 0.002817 Co2+ [cytosol] + 0.00041 Cyclopropane phosphatidylethanolamine (dihexadec-9,10-cyclo-anoyl, n-C16:0 cyclo) [cytosol] + 0.000226 Cyclopropane phosphatidylglycerol (dihexadec-9,10-cyclo-anoyl, n-C16:0 cyclo) [cytosol] + 0.159783 CTP [cytosol] + 0.002817 Copper [cytosol] + 0.055652 L-Cysteine [cytosol] + 0.010804 DATP [cytosol] + 0.01721 DCTP [cytosol] + 0.017423 DGTP [cytosol] + 0.010854 DTTP [cytosol] + 0.000223 Flavin adenine dinucleotide oxidized [cytosol] + 0.00634 Fe2+ [cytosol] + 0.00634 Iron (Fe3+) [cytosol] + 0.251507 L-Glutamine [cytosol] + 0.301809 L-Glutamate [cytosol] + 0.431309 Glycine [cytosol] + 0.000223 Reduced glutathione [cytosol] + 0.210704 GTP [cytosol] + 41.3974 H2O [cytosol] + 0.000223 Heme O [cytosol] + 0.126289 L-Histidine [cytosol] + 0.244551 L-Isoleucine [cytosol] + 0.158509 Potassium [cytosol] + 0.628769 L-Leucine [cytosol] + 0.000223 Lipoate (protein bound) [cytosol] + 0.008696 Lipopolysacharide LPS from P putida KT2440 [extracellular space] + 0.180336 L-Lysine [cytosol] + 3.1e-05 Malonyl CoA [cytosol] + 0.122008 L-Methionine [cytosol] + 0.007044 Magnesium [cytosol] + 0.000223 5,10-Methylenetetrahydrofolate [cytosol] + 0.002817 Manganese [cytosol] + 0.002817 Molybdate [cytosol] + 0.000223 Molybdopterin guanine dinucleotide [cytosol] + 0.001979 Two linked disacharide tripeptide murein units (uncrosslinked, middle of chain) [compartment p] + 0.000326 Two disacharide linked murein units, tripeptide crosslinked tetrapeptide (A2pm->D-ala) (middle of chain) [compartment p] + 0.007917 Two linked disacharide tetrapeptide murein units (uncrosslinked, middle of chain) [compartment p] + 0.002941 Two disacharide linked murein units, tetrapeptide corsslinked tetrapeptide (A2pm->D-ala) (middle of chain) [compartment p] + 6.6e-05 Three disacharide linked murein units (tetrapeptide crosslinked tetrapeptide (A2pm->D-ala) & tetrapeptide corsslinked tetrapeptide (A2pm->D-ala)) (middle of chain) [compartment p] + 0.003522 Sodium [cytosol] + 0.001786 Nicotinamide adenine dinucleotide [cytosol] + 4.4e-05 Nicotinamide adenine dinucleotide - reduced [cytosol] + 0.000111 Nicotinamide adenine dinucleotide phosphate [cytosol] + 0.000335 Nicotinamide adenine dinucleotide phosphate - reduced [cytosol] + 0.010567 Ammonium [cytosol] + 0.002817 Nickel [cytosol] + 0.000251 Phosphatidylethanolamine (ditetradecanoyl, n-C14:0) [cytosol] + 0.007882 Phosphatidylethanolamine (dihexadecanoyl, n-C16:0) [cytosol] + 0.039155 Phosphatidylethanolamine (dihexadec-9enoyl, n-C16:1) [cytosol] + 0.002622 Phosphatidylethanolamine (dioctadecanoyl, n-C18:0) [cytosol] + 0.017845 Phosphatidylethanolamine (dioctadec-11-enoyl, n-C18:1) [cytosol] + 0.000138 Phosphatidylglycerol (ditetradecanoyl, n-C14:0) [cytosol] + 0.004354 Phosphatidylglycerol (dihexadecanoyl, n-C16:0) [cytosol] + 0.021632 Phosphatidylglycerol (dihexadec-9-enoyl, n-C16:1) [cytosol] + 0.001449 Phosphatidylglycerol (dioctadecanoyl, n-C18:0) [cytosol] + 0.009859 Phosphatidylglycerol (dioctadec-11-enoyl, n-C18:1) [cytosol] + 0.191038 L-Phenylalanine [cytosol] + 0.000223 Protoheme [cytosol] + 0.000223 Reduced pyrroloquinoline-quinone [cytosol] + 0.26328 L-Proline [cytosol] + 0.03327 Putrescine [cytosol] + 0.000223 Pyridoxal 5'-phosphate [cytosol] + 0.000223 Pyoverdine P putida specific [extracellular space] + 0.000223 Ubiquinol-8 [cytosol] + 0.000223 Riboflavin [cytosol] + 0.301274 L-Serine [cytosol] + 0.000223 Siroheme [cytosol] + 0.003522 Sulfate [cytosol] + 9.8e-05 Succinyl-CoA [cytosol] + 0.000223 5,6,7,8-Tetrahydrofolate [cytosol] + 0.000223 Tetrahydromonapterin [cytosol] + 0.000223 Thiamine diphosphate [cytosol] + 0.256324 L-Threonine [cytosol] + 0.077592 L-Tryptophan [cytosol] + 0.135921 L-Tyrosine [cytosol] + 5.5e-05 Undecaprenyl diphosphate [cytosol] + 0.143215 UTP [cytosol] + 0.389034 L-Valine [cytosol] + 0.002817 Zinc [cytosol] => 46.7502 ADP [cytosol] + 46.7502 H+ [cytosol] + 46.7467 Phosphate [cytosol] + 0.73868 Diphosphate [cytosol]